Prochlorococcus_marinus_subsp._pastoris_str._CCMP1986_SEED_model (yw595/SEED): Lipopolysaccharide biosynthesis
Organism: Prochlorococcus marinus subsp. pastoris str. CCMP1986
18 reactions and 8 genes.
The model file names no subsystems; reactions are grouped by the subsystem or pathway that their identifiers have in BiGG, VMH, KEGG or MetaCyc, so a group may be only a fragment of its pathway.

1. (R)-3-Hydroxytetradecanoly-[acyl-carrier-protein]:UDP-N-acetyl-, EC 2.3.1.129
   UDP-N-acetylglucosamine + HMA -> UDP-3-O-(beta-hydroxymyristoyl)-N-acetylglucosamine + ACP  (cytosol)
   Genes: peg.1331

2. UDP-3-O-acetylglucosamine deacetylase, EC 3.5.1.-
   H2O + UDP-3-O-(beta-hydroxymyristoyl)-N-acetylglucosamine <-> Acetate + UDP-3-O-(beta-hydroxymyristoyl)-D-glucosamine  (cytosol)
   Genes: peg.1333

3. UDP-3-O-(3-hydroxymyristoyl)glucosamine acyltransferase, EC 2.3.1.-
   UDP-3-O-(beta-hydroxymyristoyl)-D-glucosamine + HMA -> H+ + UDP-2,3-bis(3-hydroxytetradecanoyl)glucosamine + ACP  (cytosol)
   Genes: peg.784

4. UDP-2,3-bis(3-hydroxytetradecanoyl)-beta-D-glucosamine:2,3-bis-(3-, EC 2.4.1.182
   UDP-2,3-bis(3-hydroxytetradecanoyl)glucosamine + Lipid X <-> UDP + Lipid A disaccharide  (cytosol)
   Genes: peg.1330

5. ATP:2,3,2',3'-tetrakis(3-hydroxytetradecanoyl)-D-glucosaminyl-beta-, EC 2.7.1.130
   ATP + Lipid A disaccharide <-> ADP + Lipid IV(A)  (cytosol)
   Genes: INITIALGAPFILLING

6. 3-deoxy-D-manno-octulosonic acid transferase, EC 2.-.-.-
   CMP-KDO + Lipid IV(A) <-> CMP + KDO-lipid IV(A)  (cytosol)
   Genes: INITIALGAPFILLING

7. 3-deoxy-D-manno-octulosonic acid transferase, EC 2.-.-.-
   CMP-KDO + KDO-lipid IV(A) <-> CMP + kdo2-lipid iva  (cytosol)
   Genes: INITIALGAPFILLING

8. Endotoxin Synthesis (lauroyl transferase), EC 2.3.1.-
   kdo2-lipid iva + Dodecanoyl-ACP -> Lauroyl-KDO2-lipid IV(A) + ACP  (cytosol)
   Genes: INITIALGAPFILLING

9. Endotoxin Synthesis (myristoyl transferase), EC 2.3.1.-
   Lauroyl-KDO2-lipid IV(A) + Myristoyl-ACP -> kdo2-lipid a + ACP  (cytosol)
   Genes: INITIALGAPFILLING

10. UDP-2,3-bis(3-hydroxytetradecanoyl)glucosamine diphosphatase, EC 3.6.1.-
   H2O + UDP-2,3-bis(3-hydroxytetradecanoyl)glucosamine -> UMP + Lipid X  (cytosol)
   Genes: INITIALGAPFILLING

11. sedoheptulose 7-phosphate isomerase, EC 5.-.-.-
   Sedoheptulose7-phosphate <-> D-Glycero-D-manno-heptose7-phosphate  (cytosol)
   Genes: peg.1213

12. D-glycero-D-manno-heptose 7-phosphate kinase, EC 2.7.-.-
   ATP + D-Glycero-D-manno-heptose7-phosphate <-> ADP + D-Glycero-D-manno-heptose1-7-bisphosphate  (cytosol)
   Genes: INITIALGAPFILLING

13. D-glycero-D-manno-heptose 1,7-bisphosphate phosphatase, EC 3.1.-.-
   H2O + D-Glycero-D-manno-heptose1-7-bisphosphate -> Phosphate + H+ + D-Glycero-D-manno-heptose1-phosphate  (cytosol)
   Genes: peg.1210

14. D-glycero-D-manno-hepose 1-phosphate adenyltransferase, EC 2.7.-.-
   ATP + D-Glycero-D-manno-heptose1-phosphate <-> PPi + ADP-D-glycero-D-manno-heptose  (cytosol)
   Genes: INITIALGAPFILLING

15. ADP-D-glycero-D-manno-heptose 6-epimerase, EC 5.1.3.20
   ADP-D-glycero-D-manno-heptose <-> ADP-L-glycero-D-manno-heptose  (cytosol)
   Genes: INITIALGAPFILLING

16. 2-Dehydro-3-deoxy-D-octonate-8-phosphate, EC 4.1.2.16
   H2O + Phosphoenolpyruvate + D-Arabinose5-phosphate -> Phosphate + H+ + 3-Deoxy-D-manno-octulosonate8-phosphate  (cytosol)
   Genes: AUTOCOMPLETION

17. 3-Deoxy-D-manno-octulosonate-8-phosphate 8-phosphohydrolase, EC 3.1.3.45
   H2O + 3-Deoxy-D-manno-octulosonate8-phosphate -> Phosphate + H+ + KDO  (cytosol)
   Genes: AUTOCOMPLETION

18. CTP:3-deoxy-D-manno-octulosonate cytidylyltransferase, EC 2.7.7.38
   CTP + KDO -> PPi + CMP-KDO  (cytosol)
   Genes: INITIALGAPFILLING

Genes: peg.1331, peg.1210, peg.1213, peg.1333, peg.1330, peg.784, INITIALGAPFILLING, AUTOCOMPLETION